A KEGG organism pathway
Organism: Mycobacterium tuberculosis CCDC5180 (Prokaryotes > Bacteria > Actinomycetota > Mycobacterium)
Projected from a reference pathway through KEGG orthologs, so not all of it need apply to this organism.

Reactions
- 2-Hydroxy-2,4-pentadienoate => 4-Hydroxy-2-oxopentanoate. 2-Hydroxy-2,4-pentadienoate + H2O <=> 4-Hydroxy-2-oxopentanoate (R02601, EC 4.2.1.80). Catalysed by 2-keto-4-pentenoate hydratase: CCDC5180_3229.
- 4-Hydroxy-2-oxopentanoate => Pyruvate + Acetaldehyde. Acetaldehyde + Pyruvate <=> 4-Hydroxy-2-oxopentanoate (R00750, EC 4.1.3.39). Catalysed by 4-hydroxy 2-oxovalerate aldolase: CCDC5180_3165, CCDC5180_3227.
- Acetaldehyde => Acetyl-CoA. Acetaldehyde + CoA + NAD+ <=> Acetyl-CoA + NADH + H+ (R00228, EC 1.2.1.10). Catalysed by acetaldehyde dehydrogenase: CCDC5180_3228.
- trans-Cinnamate => cis-3-(3-Carboxyethenyl)-3,5-cyclohexadiene-1,2-diol. trans-Cinnamate + Oxygen + NADH + H+ <=> cis-3-(3-Carboxyethenyl)-3,5-cyclohexadiene-1,2-diol + NAD+ (R06783, EC 1.14.12.19). Catalysed by 3-phenylpropionate/trans-cinnamate dioxygenase ferredoxin reductase component: CCDC5180_1704.
- 2-Carboxy-2,5-dihydro-5-oxofuran-2-acetate => 2-Oxo-2,3-dihydrofuran-5-acetate. 2-Carboxy-2,5-dihydro-5-oxofuran-2-acetate <=> 2-Oxo-2,3-dihydrofuran-5-acetate + CO2 (R03470, EC 4.1.1.44). Catalysed by 4-carboxymuconolactone decarboxylase: CCDC5180_0705.
- 3,4-Dihydroxy-9,10-secoandrosta-1,3,5(10)-triene-9,17-dione => 3-Hydroxy-5,9,17-trioxo-4,5:9,10-disecoandrosta-1(10),2-dien-4-oate. 3,4-Dihydroxy-9,10-secoandrosta-1,3,5(10)-triene-9,17-dione + Oxygen <=> 3-Hydroxy-5,9,17-trioxo-4,5:9,10-disecoandrosta-1(10),2-dien-4-oate (R04597, EC 1.13.11.25). Catalysed by 3,4-dihydroxy-9,10-secoandrosta-1,3,5(10)-triene-9,17-dione 4,5-dioxygenase: CCDC5180_3261.
- 3-Hydroxy-5,9,17-trioxo-4,5:9,10-disecoandrosta-1(10),2-dien-4-oate => 3-[(3aS,4S,7aS)-7a-Methyl-1,5-dioxo-octahydro-1H-inden-4-yl]propanoate. 3-Hydroxy-5,9,17-trioxo-4,5:9,10-disecoandrosta-1(10),2-dien-4-oate + H2O <=> 3-[(3aS,4S,7aS)-7a-Methyl-1,5-dioxo-octahydro-1H-inden-4-yl]propanoate + (2Z,4Z)-2-Hydroxyhexa-2,4-dienoate (R09883, EC 3.7.1.17). Catalysed by 4,5:9,10-diseco-3-hydroxy-5,9,17-trioxoandrosta-1(10),2-diene-4-oate hydrolase: CCDC5180_3262.
- Phenylpropanoate => cis-3-(Carboxy-ethyl)-3,5-cyclo-hexadiene-1,2-diol. Phenylpropanoate + Oxygen + NADH + H+ <=> cis-3-(Carboxy-ethyl)-3,5-cyclo-hexadiene-1,2-diol + NAD+ (R06782, EC 1.14.12.19). Catalysed by 3-phenylpropionate/trans-cinnamate dioxygenase ferredoxin reductase component: CCDC5180_1704.
- 1-Hydroxymethylnaphthalene => 1-Naphthaldehyde. 1-Hydroxymethylnaphthalene + NAD+ <=> 1-Naphthaldehyde + NADH + H+ (R06917, EC 1.1.1.1). Catalysed by S-(hydroxymethyl)glutathione dehydrogenase / alcohol dehydrogenase: CCDC5180_0696; alcohol dehydrogenase, propanol-preferring: CCDC5180_1697.
- (2-Naphthyl)methanol => 2-Naphthaldehyde. (2-Naphthyl)methanol + NAD+ <=> 2-Naphthaldehyde + NADH + H+ (R06927, EC 1.1.1.1). Catalysed by S-(hydroxymethyl)glutathione dehydrogenase / alcohol dehydrogenase: CCDC5180_0696; alcohol dehydrogenase, propanol-preferring: CCDC5180_1697.

Name of this pathway: Degradation of aromatic compounds - Mycobacterium tuberculosis CCDC5180
KEGG pathway mtl01220
Class: Pathway map
